One subsystem of 657318.4 (emmamglass/PATHGENN), a genome-scale metabolic model of Agathobacter rectalis DSM 17629: 14 reactions and 14 genes.
The model file names no subsystems; reactions are grouped by the subsystem or pathway that their identifiers have in BiGG, VMH, KEGG or MetaCyc, so a group may be only a fragment of its pathway.
Identifiers like ere:EUBREC_2001 are KEGG genes, often of other species, which seem to stand in for this genome's matching genes.

1. Acetolactate Synthase, EC 2.2.1.6
   2 Pyruvate + H+ → CO2 + ALCTT  (cytosol)
   Genes: ere:EUBREC_2001 or ere:EUBREC_1876 or ert:EUR_22740 or ere:EUBREC_1251

2. 2,3-Dihydroxy-3-Methylbutanoate:Nadp+ Oxidoreductase (Isomerizing), EC 1.1.1.86
   ALCTT + NADPH + H+ ⇌ 2,3-Dihydroxy-isovalerate + NADP  (cytosol)
   Genes: ert:EUR_16580

3. 2,3-Dihydroxy-3-methylbutanoate hydro-lyase, EC 4.2.1.9
   2,3-Dihydroxy-isovalerate → H2O + 3-Methyl-2-oxobutanoate  (cytosol)
   Genes: ere:EUBREC_1877

4. 3-CH3-2-OXOBUTANOATE-OH-CH3-XFER-RXN, EC 2.1.2.11
   H2O + 3-Methyl-2-oxobutanoate + 5-10-Methylenetetrahydrofolate ⇌ 2-Dehydropantoate + Tetrahydrofolate  (cytosol)
   Genes: ert:EUR_26370

5. (R)-Pantoate:NADP+ 2-oxidoreductase, EC 1.1.1.169
   NADP + Pantoate ⇌ NADPH + H+ + 2-Dehydropantoate  (cytosol)
   Genes: sdz:Asd1617_00381

6. CoA:apo-[acyl-carrier-protein] pantetheinephosphotransferase, EC 2.7.8.-, 2.7.8.7
   apo-ACP + CoA ⇌ Adenosine 3-5-bisphosphate + ACP  (cytosol)
   Genes: ert:EUR_24440

7. ATP:pantothenate 4'-phosphotransferase, EC 2.7.1.33, 2.7.1.34
   Pantetheine + ATP ⇌ Phosphopantetheine + ADP + H+  (cytosol)
   Genes: ere:EUBREC_0060

8. Pantetheine-Phosphate Adenylyltransferase, EC 2.7.7.3
   ATP + Phosphopantetheine → PPi + Dephospho-CoA  (cytosol)
   Genes: ere:EUBREC_1678

9. Dephospho-Coa Kinase, EC 2.7.1.24
   ATP + Dephospho-CoA → ADP + CoA + H+  (cytosol)
   Genes: ert:EUR_19170

10. ATP:pantothenate 4'-phosphotransferase, EC 2.7.1.33
   N-Pantothenoylcysteine + ATP ⇌ (R)-4'-Phosphopantothenoyl-L-cysteine + ADP + H+  (cytosol)
   Genes: ere:EUBREC_0060

11. N-[(R)-4'-Phosphopantothenoyl]-L-cysteine carboxy-lyase, EC 4.1.1.36
   (R)-4'-Phosphopantothenoyl-L-cysteine + H+ → CO2 + Phosphopantetheine  (cytosol)
   Genes: afg:AFULGI_00018950 or ert:EUR_03600

12. ATP:pantothenate 4-phosphotransferase
   PAN [extracellular] + H2O [cytosol] + ATP [cytosol] → ADP [cytosol] + Phosphate [cytosol] + H+ [cytosol] + PAN [cytosol]

13. ATP:pantothenate 4'-phosphotransferase, EC 2.7.1.33
   ATP + PAN ⇌ 4-phosphopantothenate + ADP + H+  (cytosol)
   Genes: ere:EUBREC_0060

14. (R)-4'-Phosphopantothenate:L-Cysteine Ligase, EC 6.3.2.5
   4-phosphopantothenate + CTP + L-Cysteine → PPi + CMP + 2 H+ + (R)-4'-Phosphopantothenoyl-L-cysteine  (cytosol)
   Genes: afg:AFULGI_00018950 or ert:EUR_03600

Genes: ert:EUR_26370, ert:EUR_16580, ere:EUBREC_2001, ere:EUBREC_1876, ert:EUR_22740, ere:EUBREC_1251, ere:EUBREC_1877, ert:EUR_24440, ert:EUR_19170, ere:EUBREC_0060, afg:AFULGI_00018950, ert:EUR_03600, ere:EUBREC_1678, sdz:Asd1617_00381

Subsystem: Pantothenate and CoA biosynthesis